AGORA2 Lactobacillus gasseri CECT 5714, a genome-scale metabolic model of Lactobacillus gasseri CECT 5714: subsystems with one or two reactions
Reactions are grouped by the subsystem they have in other AGORA2 strains.

Benzoate degradation
- 2-Hydroxymuconate <-> 4-Oxalocrotonate in the cytoplasm. 4-oxalocrotonate tautomerase (EC 5.3.2.6), encoded by WP_003647546.1 or A131_RS02130.
- 2-Carboxy-2,5-dihydro-5-oxofuran-2-acetate + H+ -> 5-Oxo-4,5-dihydrofuran-2-acetate + CO2 in the cytoplasm. 4-carboxymuconolactone decarboxylase (EC 4.1.1.44), encoded by A131_RS08930.

Aminobenzoate degradation
- 4-nitrophenyl phosphate(2-) + H2O -> H+ + phosphate + 4-Hydroxynitrobenzene, p-Nitrophenol in the cytoplasm. 4-Nitrophenyl phosphate phosphohydrolase (EC 3.1.3.1, 3.1.3.2, 3.1.3.41), encoded by WP_003647428.1 or WP_003652062.1 or WP_003656708.1.

Atrazine degradation
- Biuret + H2O <-> Allophanate + Ammonium in the cytoplasm. biuret amidohydrolase, encoded by A131_RS05745 or WP_003656918.1 or A131_RS07375 or WP_003647123.1.
- Biuret + H2O + H+ <-> CO2 + Ammonium + Urea in the cytoplasm. Biuret amidohydrolase, encoded by A131_RS05745 or WP_003656918.1 or A131_RS07375 or WP_003647123.1.

C5-branched dibasic acid metabolism
- (3S)-Citryl-CoA <-> Acetyl-CoA + H+ + Oxaloacetate in the cytoplasm. (3S)-citryl-CoA oxaloacetate-lyase (acetyl-CoA-forming), encoded by WP_003646933.1.
- 2-Oxobutanoate + CO2 <-> H+ + Methyloxaloacetate in the cytoplasm. methyloxaloacetate carboxy-lyase (2-oxobutanoate-forming), encoded by WP_003647270.1 or A131_RS00425.

Ascorbate and aldarate metabolism
- D-Galactarate -> 5-Dehydro-4-deoxy-D-glucarate + H2O in the cytoplasm. galactarate dehydratase (EC 4.2.1.42), encoded by WP_035423092.1 or A131_RS07145.

tRNA Charging
- L-Glutamyl-tRNA(Glu) + H+ + NADPH -> L-Glutamate 1-semialdehyde + NADP+ + tRNA (Glu) in the cytoplasm. glutamyl-tRNA reductase (EC 1.2.1.70), no gene assigned.
- ATP + L-glutamate + tRNA (Glu) -> AMP + L-Glutamyl-tRNA(Glu) + Diphosphate in the cytoplasm. Glutamyl-tRNA synthetase (EC 6.1.1.17), encoded by A131_RS03520.

Geraniol degradation
- H2O + NAD+ + trans-Citral <-> Geranic acid + 2 H+ + NADH in the cytoplasm. geranial:NAD+ oxidoreductase, encoded by WP_003647227.1 or A131_RS00210.

Histidine metabolism
- H+ + L-histidine -> CO2 + Histamine in the cytoplasm. Histidine Decarboxylase (EC 4.1.1.22, 4.1.1.28), encoded by A131_RS00180 or WP_035422689.1.
- H2O + N-Formyl-L-aspartate <-> L-aspartate + Formate in the cytoplasm. N-Formyl-L-aspartate amidohydrolase, encoded by A131_RS05635 or A131_RS00175.

Bile acid synthesis
- 3a,7a-Dihydroxy-5b-24-oxocholestanoyl-CoA + CoA -> chenodeoxycholoyl coenzyme a + Propanoyl-CoA in the cytoplasm. Propanoyl Coenzyme A C-Acyltransferase cytosolic, encoded by A131_RS00875.
- NAD+ + 5beta-cholestane-3alpha,7alpha,26-triol <-> H+ + NADH + 3alpha,7alpha-dihydroxy-5beta-cholestan-26-al in the cytoplasm. Alcohol Dehydrogenase Bile Acid Biosynthesis, encoded by A131_RS08940.

Inositol phosphate metabolism
- ATP + myo-inositol 1,3,4,6-tetrakisphosphate(8-) -> ADP + H+ + myo-inositol 1,3,4,5,6-pentakisphosphate(10-) in the cytoplasm. ATP:1D-Myo-Inositol-1, 3, 4, 6-Tetrakisphosphate 5-Phosphotransferase (EC 2.7.1.140), encoded by A131_RS06395 or A131_RS06330.

N-glycan metabolism
- dolichyl phosphate(2-) + GDP-alpha-D-mannose(2-) -> Dolichyl phosphate D-mannose, human liver homolog + GDP in the cytoplasm. GDPmannose:Dolichyl-Phosphate O-Beta-D-Mannosyltransferase (EC 2.4.1.83), no gene assigned.

Biosynthesis of siderophore group nonribosomal peptides
- H2O + Isochorismate -> 2,3-Dihydro-2,3-dihydroxybenzoate + Pyruvate in the cytoplasm. isochorismatase (EC 3.3.2.1), encoded by WP_003649742.1 or WP_003647218.1.

Histone phosphorylation
- Protein serine <-> [Protein]-D-serine in the cytoplasm. [Protein]-L-serine epimerase, encoded by A131_RS03065 or WP_003647711.1.
- ATP + Protein histidine -> ADP + H+ + Protein N-pros-phosphohistidine in the cytoplasm. ATP:protein-L-histidine N(pi)-phosphotransferase, encoded by A131_RS03055 or WP_003647049.1 or A131_RS07785 or WP_003647709.1.

Limonene and pinene degradation
- cis-2-Methyl-5-isopropylhexa-2,5-dienal + H2O + NAD+ <-> cis-2-Methyl-5-isopropylhexa-2,5-dienoic acid + 2 H+ + NADH in the cytoplasm. cis-2-Methyl-5-isopropylhexa-2,5-dienal dehydrogenase, encoded by A131_RS00210 or WP_003647227.1.
- H2O + NAD+ + trans-2-Methyl-5-isopropylhexa-2,5-dienal <-> 2 H+ + NADH + trans-2-Methyl-5-isopropylhexa-2,5-dienoic acid in the cytoplasm. trans-2-Methyl-5-isopropylhexa-2,5-dienal dehydrogenase, encoded by WP_003647227.1 or A131_RS00210.

Nitrogen metabolism
- H+ + NADPH + Nitrate -> H2O + NADP+ + Nitrite in the cytoplasm. nitrate reductase NADPH (EC 1.7.1.3), encoded by A131_RS03265.

Unassigned
- H+ + Oxaloacetate -> CO2 + Pyruvate in the cytoplasm. Oxaloacetate Decarboxylase (EC 1.1.1.38, 1.1.1.40, 4.1.1.-, 4.1.1.3), encoded by WP_003647270.1 or A131_RS00425.
- ATP + D-glycerate -> 3-Phospho-D-glycerate + ADP + H+ in the cytoplasm. ATP:(R)-Glycerate 3-Phosphotransferase Ec:2.7.1.31, encoded by A131_RS03465 or WP_003656600.1 or A131_RS02140 or WP_003647548.1.

Cyanoamino acid metabolism
- (Z)-Phenylacetaldehyde oxime <-> Benzyl cyanide + H2O in the cytoplasm. (Z)-phenylacetaldehyde-oxime hydro-lyase, encoded by A131_RS03870 or WP_003656635.1.

Oxidative phosphorylation
- H2O + Diphosphate -> H+ + 2 phosphate in the cytoplasm. Inorganic Diphosphatase (EC 3.6.1.1), encoded by A131_RS00850 or WP_003647301.1 or A131_RS09190.

Isoquinoline alkaloid biosynthesis
- 1,2-Dehydroreticulinium + NADPH <-> NADP+ + (R)-Reticuline in the cytoplasm. (R)-reticuline:NADP+ oxidoreductase, encoded by A131_RS01030.
- S-Adenosyl-L-methionine + Phospholipid olefinic fatty acid <-> S-Adenosyl-L-homocysteine + H+ + Phospholipid methylene fatty acid in the cytoplasm. S-Adenosyl-L-methionine:unsaturated-phospholipid methyltransferase, encoded by A131_RS08880.

Selenoamino acid metabolism
- H2O + Se-Adenosylselenohomocysteine -> Adenosine + Selenohomocysteine in the cytoplasm. Se-Adenosylselenohomocysteine Hydrolase (EC 3.3.1.1), encoded by WP_003649742.1 or WP_003647218.1.

ROS detoxification
- Hydrogen peroxide + Reduced thioredoxin -> 2 H2O + Oxidized thioredoxin in the cytoplasm. hydrogen peroxide reductase (thioredoxin) (EC 1.11.1.7), encoded by A131_RS03075.

CoA catabolism
- N-[(R)-pantothenoyl]-L-cysteinate + ATP <-> N-((R)-4-Phosphopantothenoyl)-L-cysteine + ADP + H+ in the cytoplasm. ATP:Pantothenate 4-Phosphotransferase (EC 2.7.1.33), encoded by A131_RS06290.